One subsystem of Gut microbiome atlas model msp_0166, a genome-scale metabolic model of Bifidobacterium longum (metagenomic species pangenome msp_0166): 18 reactions.
The model file names no subsystems; reactions are grouped by the subsystem or pathway that their identifiers have in BiGG, VMH, KEGG or MetaCyc, so a group may be only a fragment of its pathway.

reaction | equation | compartment | EC | gene rule | PMID
L-Serine hydro-lyase (adding indoleglycerol-phosphate) | L-Serine + indol -> H2O + L-Tryptophan | cytosol | 4.2.1.20 | - | -
L-Arogenate hydro-lyase (decarboxylating) | H+ + Pretyrosine -> H2O + CO2 + L-Phenylalanine | cytosol | 4.2.1.51, 4.2.1.91 | - | -
L-Aspartate:2-oxoglutarate aminotransferase | Oxaloacetate + Pretyrosine <-> L-Aspartate + Prephenate | cytosol | 2.6.1.57, 2.6.1.78 | - | -
Prephenate hydro-lyase (decarboxylating) | H+ + Prephenate -> H2O + CO2 + Phenylpyruvate | cytosol | 4.2.1.51, 4.2.1.91 | - | -
Prephenate:NAD+ oxidoreductase(decarboxylating) | NAD + Prephenate -> NADH + CO2 + p-hydroxyphenylpyruvate | cytosol | 1.3.1.12, 1.3.1.43, 1.3.1.52 | - | -
Phosphoenolpyruvate:D-erythrose-4-phosphate | H2O + Phosphoenolpyruvate + D-Erythrose4-phosphate -> Phosphate + H+ + DAHP | cytosol | 2.5.1.54, 4.1.2.15 | - | -
2-Dehydro-3-deoxy-D-arabino-heptonate 7-phosphate phosphate-lyase | DAHP -> Phosphate + H+ + 5-Dehydroquinate | cytosol | 4.2.3.4, 4.6.1.3 | - | -
3-Dehydroquinate hydro-lyase | 5-Dehydroquinate -> H2O + 3-Dehydroshikimate | cytosol | 4.2.1.10 | - | -
Shikimate:NADP+ 5-oxidoreductase | NADP + Shikimate <-> NADPH + H+ + 3-Dehydroshikimate | cytosol | 1.1.1.25, 1.1.1.282 | - | -
(1S,2R)-1-C-(indol-3-yl)glycerol 3-phosphate | Glyceraldehyde3-phosphate + indol -> Indoleglycerol phosphate | cytosol | 4.1.2.8, 4.2.1.20 | - | -
ATP:shikimate 3-phosphotransferase | ATP + Shikimate -> ADP + 3-phosphoshikimate | cytosol | 2.7.1.71 | - | -
Phosphoenolpyruvate:3-phosphoshikimate | Phosphoenolpyruvate + 3-phosphoshikimate <-> Phosphate + H+ + 5-O--1-Carboxyvinyl-3-phosphoshikimate | cytosol | 2.5.1.19 | - | -
5-O-(1-Carboxyvinyl)-3-phosphoshikimate phosphate-lyase | 5-O--1-Carboxyvinyl-3-phosphoshikimate -> Phosphate + H+ + Chorismate | cytosol | 4.2.3.5 | - | -
Chorismate pyruvate-lyase (amino-accepting) | NH3 + Chorismate -> H2O + Pyruvate + H+ + Anthranilate | cytosol | 4.1.3.27 | - | -
N-(5-Phospho-D-ribosyl)anthranilate:pyrophosphate | Anthranilate + PRPP -> PPi + N-5-phosphoribosyl-anthranilate | cytosol | 2.4.2.18 | - | -
N-(5-Phospho-beta-D-ribosyl)anthranilate ketol-isomerase | N-5-phosphoribosyl-anthranilate <-> 1-(2-carboxyphenylamino)-1-deoxyribulose 5-phosphate | cytosol | 5.3.1.24 | - | -
Chorismate pyruvate-lyase (amino-accepting) | L-Glutamine + Chorismate -> Pyruvate + L-Glutamate + H+ + Anthranilate | cytosol | 4.1.3.27 | - | -
Chorismate pyruvatemutase | Chorismate -> Prephenate | cytosol | 5.4.99.5 | - | -

Subsystem: Phenylalanine, tyrosine and tryptophan biosynthesis